yeast-GEM (sys-bio/antimony): Inositol phosphate metabolism
Organism: an organism or community that the file does not name
6 reactions and 6 genes.
The model file names no subsystems; reactions are grouped by the subsystem or pathway that their identifiers have in BiGG, VMH, KEGG or MetaCyc, so a group may be only a fragment of its pathway.

reaction | equation | compartment | EC | gene rule | PMID
r_0574: inositol-1,4,5-triphosphate 6-kinase, nucleus | 1D-myo-inositol 1,4,5-trisphosphate + ATP -> 1D-myo-inositol 1,4,5,6-tetrakisphosphate + ADP + H+ | nucleus | 2.7.1.151 | ARG82 | 11956213
r_0573: inositol-1,4,5,6- tetrakisphosphate 3-kinase, nucleus | 1D-myo-inositol 1,4,5,6-tetrakisphosphate + ATP -> ADP + H+ + myo-inositol 1,3,4,5,6-pentakisphosphate | nucleus | 2.7.1.151 | ARG82 | 11956213
r_0571: inositol-1,3,4,5,6-pentakisphosphate 2-kinase | ATP + myo-inositol 1,3,4,5,6-pentakisphosphate -> ADP + H+ + myo-inositol hexakisphosphate | nucleus | 2.7.1.158 | IPK1 | 10960485
r_0575: inositol-1,4,5-trisphosphate 3-kinase, nucleus | 1D-myo-inositol 1,4,5-trisphosphate + ATP -> 1D-myo-inositol 1,3,4,5-tetrakisphosphate + ADP + H+ | nucleus | 2.7.1.151 | ARG82 | 11956213
r_0758: myo-inositol-1-phosphate synthase | D-glucose 6-phosphate -> 1D-myo-inositol 1-phosphate | cytoplasm | 5.5.1.4 | INO1 | -
r_3121: PI 3-P phosphatase (1-16:1, 2-16:1), cytoplasm | H2O + 1-phosphatidyl-1D-myo-inositol 3-phosphate (1-16:1, 2-16:1) -> 2 H+ + phosphate + 1-phosphatidyl-1D-myo-inositol (1-16:1, 2-16:1) | cytoplasm | 3.1.3.-, 3.1.3.36, 3.1.3.64 | YMR1 or INP52 or INP53 | 22345606

Genes: IPK1, ARG82, INO1, YMR1, INP52, INP53